Path2Models BMID000000142209: D-Glutamine and D-glutamate metabolism
Organism: Shimwellia blattae (strain ATCC 29907 / DSM 4481 / JCM 1650 / NBRC 105725 / CDC 9005-74)
7 reactions and 8 genes.
The model assigns no subsystems; reactions are grouped by the KEGG pathway of their KEGG reaction, so a group may be only a fragment of its pathway. Arrows are two-way because the pipeline did not curate directions.

- H2O + L-glutamine zwitterion ⇌ NH4(+) + L-glutamate in the intracellular. L-Glutamine amidohydrolase (EC 1.4.1.13, 1.4.7.1, 3.5.1.2, 3.5.1.38, 4.3.3.6, 6.3.5.4, 6.3.5.5), encoded by EBL_c16980 or EBL_c39360.
- H2O + NADP(+) + L-glutamate ⇌ H(+) + NH4(+) + 2-oxoglutarate + NADPH in the intracellular. L-Glutamate:NADP+ oxidoreductase (deaminating) (EC 1.4.1.13, 1.4.1.2, 1.4.1.3, 1.4.1.4), encoded by EBL_c23450 or EBL_c03640 or EBL_c03650.
- H2O + NAD(+) + L-glutamate ⇌ H(+) + NADH(2-) + NH4(+) + 2-oxoglutarate in the intracellular. L-glutamate:NAD+ oxidoreductase (deaminating) (EC 1.4.1.2, 1.4.1.3, 1.4.1.4), encoded by EBL_c23450 or EBL_c03640 or EBL_c03650.
- NH4(+) + D-glutamate ⇌ D-glutamine + H2O in the intracellular. D-Glutamine amidohydrolase (EC 3.5.1.2, 3.5.1.35, 3.5.1.38), encoded by EBL_c16980.
- L-glutamate ⇌ D-glutamate in the intracellular. glutamate racemase (EC 5.1.1.3), encoded by EBL_c38260.
- H(+) + ADP + phosphate + UDP-N-acetylmuramoyl-L-alanyl-D-glutamate(4-) ⇌ UDP-N-acetylmuramoyl-L-alaninate(3-) + ATP + D-glutamate in the intracellular. UDP-N-acetylmuramoyl-L-alanine:D-glutamate ligase(ADP-forming) (EC 6.3.2.9), encoded by EBL_c32680.
- H(+) + UDP-N-acetylmuramoyl-L-alaninate(3-) + ADP + phosphate ⇌ ATP + L-alanine zwitterion + UDP-N-acetyl-alpha-D-muramate in the intracellular. UDP-N-acetylmuramate:L-alanine ligase (ADP-forming) (EC 6.3.2.8), encoded by EBL_c32650.